b3708_del (aarthi31/MetQuest-OLD), a genome-scale metabolic model of Escherichia coli str. K-12 substr. MG1655: subsystems with one or two reactions
The model file names no subsystems; reactions are grouped by the subsystem or pathway that their identifiers have in BiGG, VMH, KEGG or MetaCyc, so a group may be only a fragment of its pathway.

Alternate Carbon
- trans Aconitate ⇌ cis Aconitate in the cytosol. aconitate isomerase spontaneous (EC 5.3.3.7), spontaneous (no gene).
- trans Aconitate + S Adenosyl L methionine → E 3 carboxy 2 pentenedioate 6 methyl ester + S Adenosyl L homocysteine in the cytosol. Trans aconitate methyltransferase (EC 2.1.1.144), encoded by tam.

Biomass and maintenance functions
- ATP + H2O → ADP + H + Phosphate in the cytosol. ATP maintenance requirement (EC 3.6.1.15, 3.6.1.3, 3.6.1.5), no gene assigned.
- ATP + H2O → ADP + H + Phosphate in the cytosol. nucleoside triphosphatase ATP (EC 3.6.1.15, 3.6.1.3, 3.6.1.5), encoded by hscC or rsgA.

Glycine, serine and threonine metabolism
- Betaine aldehyde + H2O + NAD+ → Glycine betaine + 2 H + Nicotinamide adenine dinucleotide reduced in the cytosol. betaine aldehyde dehydrogenase (EC 1.2.1.8), encoded by betB.

Alternate Carbon and Nitrogen source, Amines and Polyamines Metabolism
- Betaine aldehyde + H2O + NADP+ → Glycine betaine + 2 H + Nicotinamide adenine dinucleotide phosphate reduced in the cytosol. betaine aldehyde dehydrogenase (EC 1.2.1.8), encoded by betB.

ROS Detoxification
- 2 Hydrogen peroxide → 2 H2O + O2 in the cytosol. catalase (EC 1.11.1.21, 1.11.1.6), encoded by katE or katG. Closed in the default model.
- 2 H + 2 Superoxide anion → Hydrogen peroxide + O2 in the cytosol. superoxide dismutase (EC 1.15.1.1), encoded by sodA or sodB. Closed in the default model.

Sulfite metabolism
- Hydrogen cyanide CHN + Thiosulfate → H + Sulfite + Thiocyanate CNS in the cytosol. Cyanide sulfurtransferase (EC 2.8.1.1), encoded by glpE.

Butanoate metabolism
- CO2 + H2O ⇌ H + Bicarbonate in the cytosol. HCO3 equilibration reaction (EC 4.2.1.1), encoded by cynT or can.

Fatty acid oxidation
- Hexadecenoyl CoA n C161CoA → trans Hexadec 2 enoyl CoA in the cytosol. hexadecenoyl coa cis trans isomerization, encoded by fadB.

Ubiquinone and other terpenoid-quinone biosynthesis
- chorismate → Isochorismate in the cytosol. Isochorismate Synthase, encoded by entC.

Propanoate metabolism
- cis 2 Methylaconitate + H2O → methylisocitrate in the cytosol. 2 methylisocitrate dehydratase, encoded by acnB.

Respiration
- ATP + Diphosphate ⇌ ADP + Inorganic triphosphate in the cytosol. polyphosphate kinase, encoded by ppk.
- ATP + Phosphate ⇌ ADP + Diphosphate in the cytosol. polyphosphate kinase, encoded by ppk.

Selenoamino acid metabolism
- ATP + H2O + Selenide HSe → AMP + Phosphate + Selenophosphate in the cytosol. Selenophosphate synthase (EC 2.7.9.3), encoded by selD.

Sulfur metabolism
- 5 H + 3 Nicotinamide adenine dinucleotide phosphate reduced + Sulfite → 3 H2O + Hydrogen sulfide + 3 NADP+ in the cytosol. sulfite reductase NADPH2, encoded by cysI and cysJ.

Cofactor and Prosthetic Group Metabolism
- Hydrogen peroxide + Reduced thioredoxin → 2 H2O + Oxidized thioredoxin in the cytosol. hydrogen peroxide reductase thioredoxin (EC 1.11.1.15, 1.11.1.16), encoded by (bcp and trxC) or (bcp and trxA).

Glycine, serine, alanine, and threonine metabolism
- L Allo threonine → Acetaldehyde + Glycine in the cytosol. L allo Threonine Aldolase, encoded by glyA or ltaE.
- L Threonine → Acetaldehyde + Glycine in the cytosol. Threonine aldolase, encoded by glyA or ltaE.

Nucleotides and nucleic acids
- 2 H2O + O2 + Urate → Allantoin + CO2 + Hydrogen peroxide in the cytosol. uricase (EC 1.7.3.3), no gene assigned.